miBC2022_Pumilibacter_muris_CLA_AA_M08-draft (thh32/MiMiC2): BIFIDOSHUNT2
Organism: an organism or community that the file does not name
33 reactions and 7 genes.

reaction | equation | compartment | EC | gene rule | PMID
ATP:pyruvate 2-O-phosphotransferase | H+ + ADP + Phosphoenolpyruvate → Pyruvate + ATP | cytosol | 2.7.1.40 | NODE_2_length_407529_cov_358.911617_138719_137304 | -
ATP:D-glucose 6-phosphotransferase | ATP + D-Glucose → H+ + ADP + D-glucose-6-phosphate | cytosol | 2.7.1.1, 2.7.1.2 | - | -
D-glucose-6-phosphate aldose-ketose-isomerase | D-glucose-6-phosphate ⇌ D-fructose-6-phosphate | cytosol | 5.3.1.9 | NODE_1_length_542186_cov_348.989008_220667_221995 | -
D-Fructose 6-phosphate:D-glyceraldehyde-3-phosphate glycolaldehyde transferase | D-fructose-6-phosphate + Glyceraldehyde3-phosphate ⇌ D-Xylulose5-phosphate + D-Erythrose4-phosphate | cytosol | 2.2.1.1 | NODE_9_length_77316_cov_345.097645_53915_51936 | -
D-Ribulose-5-phosphate 3-epimerase | D-Ribulose5-phosphate ⇌ D-Xylulose5-phosphate | cytosol | 5.1.3.1 | - | -
Sedoheptulose-7-phosphate:D-glyceraldehyde-3-phosphate glycolaldehyde transferase | Glyceraldehyde3-phosphate + Sedoheptulose7-phosphate ⇌ ribose-5-phosphate + D-Xylulose5-phosphate | cytosol | 2.2.1.1 | NODE_9_length_77316_cov_345.097645_53915_51936 | -
D-ribose-5-phosphate aldose-ketose-isomerase | ribose-5-phosphate ⇌ D-Ribulose5-phosphate | cytosol | 5.3.1.6 | - | -
D-ribose-5-phosphate aldose-ketose-isomerase | alpha-D-Ribose 5-phosphate ⇌ D-Ribulose5-phosphate | cytosol | 5.3.1.6 | - | -
sedoheptulose-7-phosphate:D-glyceraldehyde-3-phosphate glycolaldehydetransferase | ribose-5-phosphate + Aminofructose 6-phosphate ⇌ Sedoheptulose7-phosphate + Iminoerythrose 4-phosphate | cytosol | 2.2.1.1 | NODE_9_length_77316_cov_345.097645_53915_51936 | -
sedoheptulose-7-phosphate:D-glyceraldehyde-3-phosphate glyceronetransferase | Glyceraldehyde3-phosphate + Sedoheptulose7-phosphate ⇌ D-fructose-6-phosphate + D-Erythrose4-phosphate | cytosol | 2.2.1.2 | - | -
beta-D-Glucose 6-phosphate ketol-isomerase | beta-D-Glucose 6-phosphate ⇌ D-fructose-6-phosphate | cytosol | 5.3.1.9 | NODE_1_length_542186_cov_348.989008_220667_221995 | -
beta-D-Fructose 6-phosphate:D-glyceraldehyde-3-phosphate glycolaldehyde transferase | Glyceraldehyde3-phosphate + 6-O-phosphonato-beta-D-fructofuranose ⇌ D-Xylulose5-phosphate + D-Erythrose4-phosphate | cytosol | 2.2.1.1 | NODE_9_length_77316_cov_345.097645_53915_51936 | -
D-xylulose-5-phosphate:thiamin diphosphate glycolaldehydetransferase | TPP + D-Xylulose5-phosphate ⇌ Glyceraldehyde3-phosphate + 2-(1,2-Dihydroxyethyl)-TPP | cytosol | 2.2.1.1 | NODE_9_length_77316_cov_345.097645_53915_51936 | -
D-Glyceraldehyde-3-phosphate:NAD+ oxidoreductase(phosphorylating) | Phosphate + NAD + Glyceraldehyde3-phosphate ⇌ H+ + NADH + 1,3-Bisphospho-D-glycerate | cytosol | 1.2.1.12 | NODE_8_length_80376_cov_360.913262_2743_1754 | -
ATP:3-phospho-D-glycerate 1-phosphotransferase | ATP + 3-Phosphoglycerate ⇌ ADP + 1,3-Bisphospho-D-glycerate | cytosol | 2.7.2.3 | NODE_1_length_542186_cov_348.989008_223081_224382 | -
Sedoheptulose-7-phosphate:D-glyceraldehyde-3-phosphate glycolaldehyde transferase | Glyceraldehyde3-phosphate + Sedoheptulose7-phosphate ⇌ D-Xylulose5-phosphate + alpha-D-Ribose 5-phosphate | cytosol | 2.2.1.1 | NODE_9_length_77316_cov_345.097645_53915_51936 | -
sedoheptulose-7-phosphate:D-glyceraldehyde-3-phosphate glycolaldehydetransferase | Aminofructose 6-phosphate + alpha-D-Ribose 5-phosphate ⇌ Sedoheptulose7-phosphate + Iminoerythrose 4-phosphate | cytosol | 2.2.1.1 | NODE_9_length_77316_cov_345.097645_53915_51936 | -
D-Sedoheptulose-7-phosphate:thiamin diphosphate glycolaldehydetransferase | TPP + Sedoheptulose7-phosphate ⇌ ribose-5-phosphate + 2-(1,2-Dihydroxyethyl)-TPP | cytosol | 2.2.1.1 | NODE_9_length_77316_cov_345.097645_53915_51936 | -
D-Sedoheptulose-7-phosphate:thiamin diphosphate glycolaldehydetransferase | TPP + Sedoheptulose7-phosphate ⇌ 2-(1,2-Dihydroxyethyl)-TPP + alpha-D-Ribose 5-phosphate | cytosol | 2.2.1.1 | NODE_9_length_77316_cov_345.097645_53915_51936 | -
alpha-D-Glucose 6-phosphate ketol-isomerase | D-glucose-6-phosphate ⇌ beta-D-Glucose 6-phosphate | cytosol | 5.3.1.9 | NODE_1_length_542186_cov_348.989008_220667_221995 | -
ATP:acetate phosphotransferase | ATP + Acetate ⇌ ADP + Acetylphosphate | cytosol | 2.7.2.15, 2.7.2.1 | NODE_5_length_212698_cov_356.816241_159934_158741 | -
GTP:pyruvate 2-O-phosphotransferase | H+ + Phosphoenolpyruvate + GDP → Pyruvate + GTP | cytosol | 2.7.1.40 | NODE_2_length_407529_cov_358.911617_138719_137304 | -
CTP:pyruvate 2-O-phosphotransferase | H+ + Phosphoenolpyruvate + CDP → Pyruvate + CTP | cytosol | 2.7.1.40 | NODE_2_length_407529_cov_358.911617_138719_137304 | -
UTP:pyruvate 2-O-phosphotransferase | H+ + UDP + Phosphoenolpyruvate → Pyruvate + UTP | cytosol | 2.7.1.40 | NODE_2_length_407529_cov_358.911617_138719_137304 | -
ITP:pyruvate 2-O-phosphotransferase | H+ + Phosphoenolpyruvate + IDP → Pyruvate + ITP | cytosol | 2.7.1.40 | NODE_2_length_407529_cov_358.911617_138719_137304 | -
dATP:pyruvate 2-O-phosphotransferase | H+ + Phosphoenolpyruvate + dADP → Pyruvate + dATP | cytosol | 2.7.1.40 | NODE_2_length_407529_cov_358.911617_138719_137304 | -
2-Phospho-D-glycerate 2,3-phosphomutase | 2-Phospho-D-glycerate ⇌ 3-Phosphoglycerate | cytosol | 5.4.2.12 | NODE_4_length_220726_cov_371.739609_9141_7648 | -
ATP:beta-D-glucose 6-phosphotransferase | beta-D-Glucose + ATP → H+ + ADP + beta-D-Glucose 6-phosphate | cytosol | 2.7.1.1, 2.7.1.2 | - | -
dGTP:pyruvate 2-O-phosphotransferase | H+ + Phosphoenolpyruvate + dGDP → Pyruvate + dGTP | cytosol | 2.7.1.40 | NODE_2_length_407529_cov_358.911617_138719_137304 | -
NTP:pyruvate O2-phosphotransferase | H+ + Phosphoenolpyruvate + NDP → Pyruvate + NTP | cytosol | 2.7.1.40 | NODE_2_length_407529_cov_358.911617_138719_137304 | -
ATP:alpha-D-glucose 6-phosphotransferase | ATP + ALPHA-D-GLUCOSE → H+ + ADP + 6-O-phosphonato-alpha-D-glucopyranose | cytosol | 2.7.1.1, 2.7.1.2 | - | -
alpha-D-Glucose 6-phosphate ketol-isomerase | 6-O-phosphonato-alpha-D-glucopyranose ⇌ 6-O-phosphonato-beta-D-fructofuranose | cytosol | 5.3.1.9 | NODE_1_length_542186_cov_348.989008_220667_221995 | -
Ribulose Phosphate 3 Epimerase | L-ribulose-5-phosphate ⇌ L-Xylulose 5-phosphate | cytosol | 5.1.3.1 | - | -

Genes: NODE_2_length_407529_cov_358.911617_138719_137304, NODE_5_length_212698_cov_356.816241_159934_158741, NODE_1_length_542186_cov_348.989008_220667_221995, NODE_8_length_80376_cov_360.913262_2743_1754, NODE_9_length_77316_cov_345.097645_53915_51936, NODE_1_length_542186_cov_348.989008_223081_224382, NODE_4_length_220726_cov_371.739609_9141_7648